model with BCC7051 biomass (nachonase/corOryzae): Lysine metabolism
Organism: an organism or community that the file does not name
19 reactions and 26 genes.

1. L-aspartate-4-semialdehyde hydro-lyase (adding pyruvate and cyclizing) (r0691), EC 4.2.1.52
   l-aspartate 4-semialdehyde + pyruvate => 2 h2o + (s)-2,3-dihydrodipicolinate  (cytosol)
   Genes: OAory_01008490 or OAory_01054470 or OAory_01060150
   Note: Included by getModelFromHomology

2. (S)-3-hydroxybutanoyl-CoA hydro-lyase (R03026_c)
   (s)-3-hydroxybutanoyl-coa => crotonoyl-coa + h2o  (cytosol)
   Genes: OAory_01091820
   Note: Included by getModelFromHomology

3. methylcitrate dehydratase (r0684)
   h2o + but-1-ene-1,2,4-tricarboxylate <=> homocitrate  (mitochondria)
   Genes: OAory_01015820 or OAory_01035910 or OAory_01039490
   Note: Included by getModelFromHomology

4. Methylcitrate dehydratase (r831), EC 4.2.1.79
   homocitrate <=> but-1-ene-1,2,4-tricarboxylate  (mitochondria)
   Genes: OAory_01015820 or OAory_01035910 or OAory_01039490
   Note: Included by getModelFromHomology

5. homoisocitrate hydro-lyase (r0685)
   h2o + but-1-ene-1,2,4-tricarboxylate <=> homoisocitrate  (mitochondria)
   Genes: OAory_01014670
   Note: Included by getModelFromHomology

6. (1R,2S)-1-hydroxybutane-1,2,4-tricarboxylate:NAD+ oxidoreductase (decarboxylating) (r0688)
   nad(+) + homoisocitrate => co2 + nadh + 2-oxoadipate  (mitochondria)
   Genes: OAory_01000760
   Note: Included by getModelFromHomology

7. L-2-aminoadipate:2-oxoglutarate aminotransferase (r0689)
   l-glutamate + 2-oxoadipate <=> 2-oxoglutarate + l-2-aminoadipate  (mitochondria)
   Genes: OAory_01033460 or OAory_01090380
   Note: Included by getModelFromHomology

8. acetyl-CoA:2-oxoglutarate C-acetyltransferase (thioester-hydrolysing, carboxymethyl forming) (r0683)
   acetyl-coa + 2-oxoglutarate + h2o => CoA + homocitrate  (mitochondria)
   Genes: OAory_01056750 or OAory_01072320
   Note: Included by getModelFromHomology

9. N6-(L-1,3-dicarboxypropyl)-L-lysine:NAD+ oxidoreductase (L-lysine-forming) (r0690)
   2-oxoglutarate + l-lysine + nadh <=> h2o + nad(+) + l-saccharopine  (cytosol)
   Genes: OAory_01060340
   Note: Included by getModelFromHomology

10. Homoisocitrate dehydrogenase (r836), EC 1.1.1.87
   nad(+) + homoisocitrate <=> co2 + nadh + 2-oxoadipate  (cytosol)
   Genes: OAory_01000760
   Note: Included by getModelFromHomology

11. 2-aminoadipate transaminase (r837), EC 2.6.1.39
   l-glutamate + 2-oxoadipate <=> 2-oxoglutarate + l-2-aminoadipate  (cytosol)
   Genes: OAory_01033460 or OAory_01090380
   Note: Included by getModelFromHomology

12. Saccharopine dehydrogenase (NAD+, L-lysine forming) (r839)
   2-oxoglutarate + l-lysine + nadh => nad(+) + l-saccharopine  (cytosol)
   Genes: OAory_01057420 or OAory_01060340 or OAory_01060350 or OAory_01106540
   Note: Included by getModelFromHomology

13. Saccharopine dehydrogenase (NAD+, L-lysine forming) (r839_bccDraftFromAoryzae), EC 1.5.1.7
   nad(+) + l-saccharopine <=> 2-oxoglutarate + l-lysine + nadh  (cytosol)
   Genes: OAory_01057420 or OAory_01060340 or OAory_01060350 or OAory_01106540
   Note: Included by getModelFromHomology

14. N6,N6,N6-Trimethyl-L-lysine,2-oxoglutarate:oxygen oxidoreductase (3-hydroxylating) (R03451_c)
   2-oxoglutarate + n6,n6,n6-trimethyl-l-lysine => 3-hydroxy-n6,n6,n6-trimethyl-l-lysine + co2 + succinate  (cytosol)
   Genes: OAory_01111090
   Note: Included by getModelFromHomology

15. Tyrosine aminotransferase (wv_R00510)
   2-oxoglutarate + l-tyrosine => 3-(4-hydroxyphenyl)pyruvate + l-glutamate  (cytosol)
   Genes: OAory_01000660 or OAory_01020020 or OAory_01033470
   Note: Included by getModelFromHomology

16. N6-(L-1,3-dicarboxypropyl)-L-lysine:NADP+ oxidoreductase (r0687)
   h2o + nadp(+) + l-saccharopine <=> l-glutamate + nadph + l-2-aminoadipate 6-semialdehyde  (cytosol)
   Genes: OAory_01057420 or OAory_01106540
   Note: Included by getModelFromHomology

17. Homocitrate synthase (r828), EC 2.3.3.14
   acetyl-coa + 2-oxoglutarate + h2o => CoA + homocitrate  (cytosol)
   Genes: OAory_01056750 or OAory_01072320
   Note: Included by getModelFromHomology

18. Methylcitrate dehydratase (r830), EC 4.2.1.79
   homocitrate <=> but-1-ene-1,2,4-tricarboxylate  (cytosol)
   Genes: OAory_01015820 or OAory_01035910 or OAory_01039490 or OAory_01039540
   Note: Included by getModelFromHomology

19. alpha-aminoadipate reductase (r0686), EC 1.2.1.31
   atp + nadph + l-2-aminoadipate => amp + nadp(+) + diphosphate + l-2-aminoadipate 6-semialdehyde  (cytosol)
   Genes: OAory_01008110 or OAory_01046770 or OAory_01057340 or OAory_01108310
   Note: Included by getModelFromHomology